Alternate Carbon, Levulinate Metabolism in Pseudomonas putida KT2440
Subsystem of m9-EX_cit_e:7.44Context_Model (extrevaro/e-merlin), a genome-scale metabolic model of Pseudomonas putida KT2440. It holds 8 reactions and 5 genes.
The model file names no subsystems; reactions are grouped by the subsystem or pathway that their identifiers have in BiGG, VMH, KEGG or MetaCyc, so a group may be only a fragment of its pathway.

reaction | equation | compartment | EC | gene rule | PMID
4 Hydroxypentanoate CoA ligase | 4 Hydroxypentanoate + ATP C10H12N5O13P3 + Coenzyme A -> 4 Hydroxypentanoyl CoA + AMP C10H12N5O7P + Diphosphate | cytosol | - | PP_2795 | -
4 Hydroxypentanoyl CoA kinase | 4 Hydroxypentanoyl CoA + ATP C10H12N5O13P3 -> 4 Phosphooxypentanoyl CoA + ADP C10H12N5O10P2 + H+ | cytosol | - | PP_2791 and PP_2792 | -
4 (Phosphooxy pentanoyl CoA mutase | 4 Phosphooxypentanoyl CoA -> 3 Pentenoyl CoA + Phosphate | cytosol | - | PP_2793 | -
4 (Phosphooxy pentanoyl CoA mutase | 3 Pentenoyl CoA <-> 2 Pentenoyl CoA | cytosol | - | PP_2793 | -
4 (Phosphooxy pentanoyl CoA mutase | 2 Pentenoyl CoA + H2O -> 3-Hydroxypentoyl-CoA | cytosol | - | PP_2793 | -
Levulinate CoA ligase | 4 Oxopentanoate + ATP C10H12N5O13P3 + Coenzyme A -> 4 Oxopentanoyl CoA + AMP C10H12N5O7P + Diphosphate | cytosol | - | PP_2795 | -
4 Oxopentanoyl CoA 4 dehydrogenase (NAD) | 4 Oxopentanoyl CoA + H+ + Nicotinamide adenine dinucleotide - reduced -> 4 Hydroxypentanoyl CoA + Nicotinamide adenine dinucleotide | cytosol | - | PP_2794 | -
4 Oxopentanoyl CoA 4 dehydrogenase (NADP) | 4 Oxopentanoyl CoA + H+ + Nicotinamide adenine dinucleotide phosphate - reduced -> 4 Hydroxypentanoyl CoA + Nicotinamide adenine dinucleotide phosphate | cytosol | - | PP_2794 | -

Genes: PP_2791, PP_2792, PP_2795, PP_2794, PP_2793